One subsystem of Roseibacterium-elongatum (paromita98/RECONSTRUCTION-OF-GENOME-SCALE-METABOLIC-MODEL), a genome-scale metabolic model of Roseicyclus elongatus: 21 reactions and 5 genes.

- 2-Oxoglutarate + L-Leucine <=> L-Glutamate + 4MOP in the cytosol. L-Leucine:2-oxoglutarate aminotransferase (EC 2.6.1.42), encoded by NZ_CP004372_1_1203467_1204297.
- 2-Oxoglutarate + L-Valine <=> L-Glutamate + 3-Methyl-2-oxobutanoate in the cytosol. L-Valine:2-oxoglutarate aminotransferase (EC 2.6.1.42), encoded by NZ_CP004372_1_1203467_1204297.
- 2-Oxoglutarate + L-Isoleucine <=> L-Glutamate + 3MOP in the cytosol. L-Isoleucine:2-oxoglutarate aminotransferase (EC 2.6.1.42), encoded by NZ_CP004372_1_1203467_1204297.
- NADP + (2R)-2,3-dihydroxy-3-methylbutanoate <=> H+ + NADPH + (2S)-2-hydroxy-2-methyl-3-oxobutanoate in the cytosol. (R)-2,3-Dihydroxy-3-methylbutanoate:NADP+ oxidoreductase (isomerizing) (EC 1.1.1.86, 1.1.1.89), encoded by NZ_CP004372_1_1992437_1991418.
- TPP + (2S)-2-hydroxy-2-methyl-3-oxobutanoate <=> Pyruvate + 2-Hydroxyethyl-ThPP in the cytosol. (S)-2-Acetolactate pyruvate-lyase (carboxylating) (EC 2.2.1.6, 4.1.3.18), encoded by NZ_CP004372_1_2994603_2996321.
- H+ + 2 Pyruvate => CO2 + ALCTT in the cytosol. pyruvate:pyruvate acetaldehydetransferase (decarboxylating) (EC 2.2.1.6, 4.1.3.18), encoded by NZ_CP004372_1_2994603_2996321.
- ALCTT + TPP <=> Pyruvate + 2-Hydroxyethyl-ThPP in the cytosol. 2-Acetolactate pyruvate-lyase (carboxylating) (EC 2.2.1.6, 4.1.3.18), encoded by NZ_CP004372_1_2994603_2996321.
- H+ + Pyruvate + TPP => CO2 + 2-Hydroxyethyl-ThPP in the cytosol. pyruvate:thiamin diphosphate acetaldehydetransferase (decarboxylating) (EC 2.2.1.6, 4.1.3.18), encoded by NZ_CP004372_1_2994603_2996321.
- 2-Hydroxyethyl-ThPP + 2-Oxobutyrate <=> TPP + 2-Aceto-2-hydroxybutanoate in the cytosol. (S)-2-Aceto-2-hydroxybutanoate pyruvate-lyase (carboxylating) (EC 2.2.1.6, 4.1.3.18), encoded by NZ_CP004372_1_2994603_2996321.
- 2-Aceto-2-hydroxybutanoate <=> (R)-3-Hydroxy-3-methyl-2-oxopentanoate in the cytosol. (S)-2-Aceto-2-hydroxybutanoate:NADP+ oxidoreductase (isomerizing) (EC 1.1.1.86, 1.1.1.89), encoded by NZ_CP004372_1_1992437_1991418.
- NADP + 2,3-Dihydroxy-3-methylvalerate <=> H+ + NADPH + (R)-3-Hydroxy-3-methyl-2-oxopentanoate in the cytosol. (R)-2,3-Dihydroxy-3-methylpentanoate:NADP+ oxidoreductase (isomerizing) (EC 1.1.1.86, 1.1.1.89), encoded by NZ_CP004372_1_1992437_1991418.
- H+ + NADPH + 2-Aceto-2-hydroxybutanoate <=> NADP + 2,3-Dihydroxy-3-methylvalerate in the cytosol. ketol-acid reductoisomerase (2-Acetolactate) (EC 1.1.1.86, 1.1.1.89), encoded by NZ_CP004372_1_1992437_1991418.
- 2,3-Dihydroxy-3-methylvalerate => H2O + 3MOP in the cytosol. (R)-2,3-Dihydroxy-3-methylpentanoate hydro-lyase (EC 4.2.1.9), encoded by NZ_CP004372_1_1130119_1131393 or NZ_CP004372_1_2935892_2934099.
- 2,3-Dihydroxy-3-methylvalerate => H2O + (R)-2-Oxo-3-methylpentanoate in the cytosol. dihydroxy-acid dehydratase (2,3-dihydroxy-3-methylpentanoate) (EC 4.2.1.9), encoded by NZ_CP004372_1_1130119_1131393 or NZ_CP004372_1_2935892_2934099.
- H+ + Pyruvate + 2-Oxobutyrate => CO2 + 2-Aceto-2-hydroxybutanoate in the cytosol. pyruvate:2-oxobutanoate acetaldehydetransferase (decarboxylating) (EC 2.2.1.6, 4.1.3.18), encoded by NZ_CP004372_1_2994603_2996321.
- H+ + 2 Pyruvate => CO2 + (2S)-2-hydroxy-2-methyl-3-oxobutanoate in the cytosol. pyruvate:pyruvate acetaldehydetransferase (decarboxylating) (EC 2.2.1.6, 4.1.3.18), encoded by NZ_CP004372_1_2994603_2996321.
- (2S)-2-hydroxy-2-methyl-3-oxobutanoate <=> 2-Oxo-3-hydroxyisovalerate in the cytosol. (S)-2-Acetolactate methylmutase (EC 1.1.1.86, 1.1.1.89), encoded by NZ_CP004372_1_1992437_1991418.
- NADP + 2,3-Dihydroxy-isovalerate <=> H+ + NADPH + 2-Oxo-3-hydroxyisovalerate in the cytosol. (R)-2,3-Dihydroxy-3-methylbutanoate:NADP+ oxidoreductase (isomerizing) (EC 1.1.1.86, 1.1.1.89), encoded by NZ_CP004372_1_1992437_1991418.
- H+ + ALCTT + NADPH => NADP + 2,3-Dihydroxy-isovalerate in the cytosol. 2,3-Dihydroxy-3-methylbutanoate:NADP+ oxidoreductase (isomerizing) (EC 1.1.1.86, 1.1.1.89), encoded by NZ_CP004372_1_1992437_1991418.
- 2,3-Dihydroxy-isovalerate => H2O + 3-Methyl-2-oxobutanoate in the cytosol. 2,3-Dihydroxy-3-methylbutanoate hydro-lyase (EC 4.2.1.9), encoded by NZ_CP004372_1_1130119_1131393 or NZ_CP004372_1_2935892_2934099.
- (2R)-2,3-dihydroxy-3-methylbutanoate => H2O + 3-Methyl-2-oxobutanoate in the cytosol. (R)-2,3-Dihydroxy-3-methylbutanoate hydro-lyase (EC 4.2.1.9), encoded by NZ_CP004372_1_1130119_1131393 or NZ_CP004372_1_2935892_2934099.

Subsystem: L-valine biosynthesis